Cysteine Metabolism in an organism or community that the file does not name
Subsystem of Vculicisfloridensis (maureencarey/paradigm), a genome-scale metabolic model of an organism or community that the file does not name. It holds 7 reactions and 7 genes.
The model file names no subsystems; reactions are grouped by the subsystem or pathway that their identifiers have in BiGG, VMH, KEGG or MetaCyc, so a group may be only a fragment of its pathway.

- Cys Gly + H2O -> L-Cysteine + Glycine in the cytosol. Alanyl aminopeptidase (cys-gly) (EC 3.4.13.18, 3.4.11.23, 3.4.13.-, 3.4.11.1, 3.4.11.2), encoded by VCUG_01019-t26_1-p1 or VCUG_02709-t26_1-p1 or VCUG_02857-t26_1-p1.
- L-Cysteine + H2O -> Hydrogen sulfide + Ammonium + Pyruvate in the cytosol. Cysteine Desulfhydrase (EC 4.4.1.28, 4.4.1.1, 4.4.1.8), no gene assigned.
- ATP + GTP + H2O + Sulfate -> Adenosine 5'-phosphosulfate + GDP + Phosphate + Diphosphate in the cytosol. Sulfate adenyltransferase (EC 2.7.7.4), encoded by VCUG_02110-t26_1-p1.
- Adenosine 5'-phosphosulfate + ATP -> ADP + H+ + 3'-Phosphoadenylyl sulfate in the cytosol. Adenylyl-sulfate kinase (EC 2.7.1.25), encoded by VCUG_02110-t26_1-p1.
- Glutaredoxin (reduced) + 3'-Phosphoadenylyl sulfate -> Glutaredoxin (oxidized) + 2 H+ + Adenosine 3',5'-bisphosphate + Sulfite in the cytosol. Phosphoadenylyl-sulfate reductase (glutaredoxin) (EC 1.8.4.8), encoded by VCUG_00310-t26_1-p1 or VCUG_00737-t26_1-p1.
- H2O + Adenosine 3',5'-bisphosphate -> AMP + Phosphate in the cytosol. 3',5'-bisphosphate nucleotidase (EC 3.1.3.97, 3.1.3.7), no gene assigned.
- 5 H+ + 3 NADPH + Sulfite -> 3 H2O + Hydrogen sulfide + 3 NADP+ in the cytosol. Sulfite reductase (NADPH2) (EC 1.8.1.2), encoded by VCUG_01807-t26_1-p1.